A KEGG organism pathway
Organism: Mesorhizobium sp. NBSH29
The steps and any description are KEGG's general ones. This genome's genes are matched to them by orthology.
Only part of this genome's gene assignments is listed here.

Reactions:
* Malonyl-[acp] methyl ester => 3-Ketoglutaryl-[acp] methyl ester. Malonyl-[acp] methyl ester + Malonyl-[acyl-carrier protein] <=> 3-Ketoglutaryl-[acp] methyl ester + CO2 + Acyl-carrier protein (R10115, EC 2.3.1.41). Catalysed by 3-oxoacyl-[acyl-carrier-protein] synthase I: fabB (GA830_07140).
* Enoylglutaryl-[acp] methyl ester => Glutaryl-[acp] methyl ester. Enoylglutaryl-[acp] methyl ester + NADPH + H+ <=> Glutaryl-[acp] methyl ester + NADP+ (R10118, EC 1.3.1.10). Catalysed by enoyl-[acyl-carrier protein] reductase I: fabI (GA830_07135), fabI (GA830_09825).
* Glutaryl-[acp] methyl ester => 3-Ketopimeloyl-[acp] methyl ester. Glutaryl-[acp] methyl ester + Malonyl-[acyl-carrier protein] <=> 3-Ketopimeloyl-[acp] methyl ester + CO2 + Acyl-carrier protein (R10119, EC 2.3.1.41). Catalysed by 3-oxoacyl-[acyl-carrier-protein] synthase I: fabB.
* Enoylpimeloyl-[acp] methyl ester => Pimeloyl-[acyl-carrier protein] methyl ester. Enoylpimeloyl-[acp] methyl ester + NADPH + H+ <=> Pimeloyl-[acyl-carrier protein] methyl ester + NADP+ (R10122, EC 1.3.1.10). Catalysed by enoyl-[acyl-carrier protein] reductase I: fabI.

Name of this pathway: Biotin metabolism - Mesorhizobium sp. NBSH29
KEGG pathway mesn00780
Class: Metabolism > Metabolism of cofactors and vitamins

Biotin (vitamin H or vitamin B7) is the essential cofactor of biotin-dependent carboxylases, such as pyruvate carboxylase and acetyl-CoA carboxylase. Mammals cannot synthesize biotin, while in bacteria, fungi, and plants it is synthesized from pimelate thioester through different pathways. In E. coli and many organisms, pimelate thioester is derived from malonyl-ACP. The pathway starts with the methylation to malonyl-ACP methyl ester, followed by the fatty acid chain elongation cycle to form pimeloyl-ACP methyl ester, which is then demethylated to form pimeloyl-ACP. Pimeloyl-ACP is converted to biotin through the final four steps in the biotin bicyclic ring assembly, which are conserved among biotin-producing organisms. In B. subtilis, biotin is derived from pimeloyl-ACP formed by oxidative cleavage of long-chain acyl-ACPs. Some bacteria synthesize biotin from pimeloyl-CoA derived from pimelate. Biotin is covalently attached to biotin-dependent carboxylase by biotin protein ligase, also known as holocarboxylase synthase in mammals, to form an active holocarboxylase. After degradation of the biotinylated carboxylase into biocytin, it is further degraded by biotinidase to release free biotin, which is recycled in holocarboxylase synthesis. Biotin is catabolized by beta-oxidation of the valeric acid side chain or oxidation of sulfur in the heterocyclic ring.
